Starch and sucrose metabolism in Escherichia coli 93 0055
Subsystem of AGORA2 Escherichia coli 93 0055, a genome-scale metabolic model of Escherichia coli 93 0055, version 2.01. It holds 27 reactions and 28 genes.

reaction | equation | compartment | EC | gene rule | PMID
BGLA: 1,4-beta-D-Glucan glucohydrolase | cellobiose + H2O → 2 D-glucose | cytosol | 3.2.1.21 | WP_000871478.1 | -
MADGBG: beta-glucosidase (methyl-alpha-D-glucoside) | H2O + alpha-Methyl-D-glucoside ⇌ D-glucose + methanol | cytosol | 3.2.1.21 | WP_000871478.1 | -
MBDGBG: beta-glucosidase | H2O + beta-Methylglucoside ⇌ D-glucose + methanol | cytosol | 3.2.1.21 | WP_000871478.1 | -
MLTP4: Maltose phosphorylase | Maltose + phosphate ⇌ beta D-Glucose 1-phosphate + D-glucose | cytosol | 2.4.1.8 | BE32_RS16815 and BE32_RS16815 | -
TREGLUDR2: alpha,alpha-Trehalose:orthophosphate beta-D-glucosyltransferase | phosphate + Trehalose ⇌ beta D-Glucose 1-phosphate + D-glucose | cytosol | 2.4.1.64 | BE32_RS16815 and BE32_RS16815 | -
S1FBFRCTSLT: Sucrose:sucrose 1F-beta-D-fructosyltransferase | 2 Sucrose ⇌ 1F-beta-D-Fructosylsucrose + D-glucose | cytosol | - | BE32_RS20250 or WP_001301736.1 | -
CELLBK: beta-glucoside kinase, cellobiose kinase | ATP + cellobiose → 6-Phospho-beta-D-glucosyl-(1,4)-D-glucose + ADP + H+ | cytosol | - | WP_001116570.1 or BE32_RS18520 | -
GLCS1: glycogen synthase (ADPGlc) | ADP alpha-D-glucoside(2-) → ADP + Glycogen + H+ | cytosol | 2.4.1.21 | BE32_RS05850 | -
GLCP: glycogen phosphorylase | Glycogen + phosphate → D-Glucose 1-phosphate | cytosol | - | BE32_RS05925 or (WP_000081903.1 or BE32_RS05855 or WP_000993447.1) | -
G16BPSi: 3 phospho D glyceroyl phosphate alpha D glucose 1 phosphate 6 phosphotransferase | 3-Phospho-D-glyceroyl phosphate + D-Glucose 1-phosphate → 3-Phospho-D-glycerate + Alpha-D-Glucose 1,6-bisphosphate | cytosol | - | BE32_RS03105 | -
G1PPTi: D Glucose 1 phosphate D glucose 1 phosphate 6 phosphotransferase irreversible | 2 D-Glucose 1-phosphate + H+ → Alpha-D-Glucose 1,6-bisphosphate + D-glucose | cytosol | - | WP_001301733.1 | -
MLTP1: Maltodextrin phosphorylase (maltopentaose) | maltopentaose + phosphate ⇌ D-Glucose 1-phosphate + Maltotetraose | cytosol | 2.4.1.1 | BE32_RS05925 | -
MLTP2: Maltodextrin phosphorylase (maltohexaose) | Maltohexaose + phosphate ⇌ D-Glucose 1-phosphate + maltopentaose | cytosol | 2.4.1.1 | BE32_RS05925 | -
MLTP3: Maltodextrin phosphorylase (maltoheptaose) | maltoheptaose + phosphate ⇌ D-Glucose 1-phosphate + Maltohexaose | cytosol | 2.4.1.1 | BE32_RS05925 | -
AMALT4: Amylomaltase (maltohexaose) | Maltose + Maltohexaose → D-glucose + maltoheptaose | cytosol | 2.4.1.25 | BE32_RS05930 | -
AMALT3: Amylomaltase (maltopentaose) | Maltose + maltopentaose → D-glucose + Maltohexaose | cytosol | 2.4.1.25 | BE32_RS05930 | -
AMALT2: Amylomaltase (maltotetraose) | Maltose + Maltotetraose → D-glucose + maltopentaose | cytosol | 2.4.1.25 | BE32_RS05930 | -
MALT6PH: maltose-6-phosphate hydrolase | H2O + Maltose 6-phosphate → D-Glucose 6-phosphate + D-glucose | cytosol | 3.2.1.122 | BE32_RS04215 | -
TRE6PS: alpha,alpha-trehalose-phosphate synthase (UDP-forming) | D-Glucose 6-phosphate + UDPglucose → H+ + alpha,alpha-Trehalose 6-phosphate + UDP | cytosol | 2.4.1.15 | BE32_RS13470 | -
TRE6PH: trehalose-6-phosphate hydrolase | H2O + alpha,alpha-Trehalose 6-phosphate → D-Glucose 6-phosphate + D-glucose | cytosol | 3.2.1.93 | BE32_RS01460 | -
TRE6PP: trehalose-phosphatase | H2O + alpha,alpha-Trehalose 6-phosphate → phosphate + Trehalose | cytosol | 3.1.3.12 | BE32_RS13465 | -
MTI: maltose trehalose isomerase | Trehalose ⇌ Maltose | cytosol | 5.4.99.16 | WP_000064252.1 or BE32_RS08220 | -
AMALT1: Amylomaltase (maltotriose) | Maltose + maltotriose → D-glucose + Maltotetraose | cytosol | 2.4.1.25 | BE32_RS05930 | -
MALT: Alpha-Glucosidase | H2O + Maltose → 2 D-glucose | cytosol | 3.2.1.20 | (WP_000695517.1 or WP_000380861.1) or BE32_RS23070 | -
MALTATr: maltose O-acetyltransferase | Acetyl-CoA + Maltose ⇌ Acetyl-maltose + CoA | cytosol | 2.3.1.79 | BE32_RS22770 or WP_000102553.1 | -
TREH: Alpha, Alpha-Trehalase | H2O + Trehalose → 2 D-glucose | cytosol | 3.2.1.28 | WP_000934216.1 or BE32_RS05230 | -
UDPGP: UDPglucose Pyrophosphohydrolase | H2O + UDPglucose → D-Glucose 1-phosphate + 2 H+ + UMP | cytosol | 3.6.1.45, 3.6.1.8, 3.6.1.9 | BE32_RS22665 | -